Biosynthesis of siderophore group nonribosomal peptides in Escherichia coli O127:H6 (strain E2348/69 / EPEC)
Subsystem of Path2Models BMID000000140531, a genome-scale metabolic model of Escherichia coli O127:H6 (strain E2348/69 / EPEC). It holds 3 reactions and 8 genes.
The model assigns no subsystems; reactions are grouped by the KEGG pathway of their KEGG reaction, so a group may be only a fragment of its pathway. Arrows are two-way because the pipeline did not curate directions.

- chorismate(2-) ⇌ isochorismate(2-) in the intracellular. chorismate hydroxymutase (EC 5.4.4.2, 5.4.99.6), encoded by E2348C_0495 or E2348C_2410 or MetaCyc_GJAO_510_MONOMER or MetaCyc_GJAO_2489_MONOMER.
- H2O + isochorismate(2-) ⇌ 2,3-dihydroxy-2,3-dihydrobenzoate + pyruvate in the intracellular. Isochorismate pyruvate-hydrolase (EC 3.3.2.1), encoded by E2348C_0497 or MetaCyc_GJAO_512_MONOMER.
- H(+) + NADH(2-) + 2,3-dihydroxybenzoate ⇌ 2,3-dihydroxy-2,3-dihydrobenzoate + NAD(+) in the intracellular. 2,3-dihydro-2,3-dihydroxybenzoate:NAD+ oxidoreductase (EC 1.3.1.28), encoded by E2348C_0498 or MetaCyc_GJAO_513_MONOMER.

Genes: E2348C_0495, E2348C_2410, MetaCyc_GJAO_510_MONOMER, MetaCyc_GJAO_2489_MONOMER, E2348C_0498, MetaCyc_GJAO_513_MONOMER, E2348C_0497, MetaCyc_GJAO_512_MONOMER